One subsystem of Shigella dysenteriae M131649 SEED model (ModelSEED/ProjectNotebooks), a genome-scale metabolic model of Shigella dysenteriae M131649: 4 reactions and 6 genes.

1. L-ascorbate 6-phosphate lactonase, EC 3.1.1.-
   H2O + L-Ascorbate 6-phosphate => 3-keto-L-gulonate-6-phosphate  (cytosol)
   Genes: peg.3859

2. 3-dehydro-L-gulonate-6-phosphate carboxy-lyase, EC 4.1.1.85
   H+ + 3-keto-L-gulonate-6-phosphate => CO2 + L-Xylulose 5-phosphate  (cytosol)
   Genes: peg.3863

3. L-ribulose-5-phosphate 3-epimerase, EC 5.1.3.22
   L-ribulose-5-phosphate <=> L-Xylulose 5-phosphate  (cytosol)
   Genes: peg.3864 or peg.3865

4. L-ribulose-5-phosphate 4-epimerase, EC 5.1.3.4
   L-ribulose-5-phosphate <=> D-Xylulose5-phosphate  (cytosol)
   Genes: peg.1774 or peg.3867

Subsystem: L-ascorbate utilization (and related gene clusters)